Vitamin B12 metabolism in Staphylococcus aureus M1068
Subsystem of AGORA2 Staphylococcus aureus M1068, a genome-scale metabolic model of Staphylococcus aureus M1068, version 2.01. It holds 11 reactions and 3 genes.

- ATP + Cobinamide + H+ ⇌ Adenosyl cobinamide + triphosphate(5-) in the cytosol. Cobinamide adenyltransferase (EC 2.5.1.17), no gene assigned.
- Adenosyl cobinamide + ATP → Adenosyl cobinamide phosphate + ADP + H+ in the cytosol. Adenosyl cobinamide kinase (EC 2.7.1.156), no gene assigned.
- Adenosyl cobinamide phosphate + GTP + H+ → Adenosine-GDP-cobinamide + Diphosphate in the cytosol. Adenosyl cobinamide phosphate guanyltransferase (EC 2.7.1.156), no gene assigned.
- Adenosine-GDP-cobinamide + N1-(alpha-D-ribosyl)-5,6-dimethylbenzimidazole → Adenosylcobalamin + GMP + H+ in the cytosol. Adenosylcobalamin 5-phosphate synthase (EC 3.1.3.73), no gene assigned.
- ATP + Cob(I)alamin + H+ ⇌ Adenosylcobalamin + triphosphate(5-) in the cytosol. cob(I)alamin adenosyltransferase (EC 2.5.1.17), no gene assigned.
- 2 S-Adenosyl-L-methionine + Coproporphyrinogen III → 2 CO2 + 2 5-Deoxyadenosine + 2 L-methionine + Protoporphyrinogen IX in the cytosol. Oxygen Independent coproporphyrinogen-III oxidase (EC 1.3.99.22), no gene assigned.
- N1-(5-Phospho-alpha-D-ribosyl)-5,6-dimethylbenzimidazole + H2O → phosphate + N1-(alpha-D-ribosyl)-5,6-dimethylbenzimidazole in the cytosol. alpha-ribazole 5-phosphate phosphatase (EC 3.1.3.-), no gene assigned.
- S-Adenosyl-L-methionine + Uroporphyrinogen III ⇌ S-Adenosyl-L-homocysteine + H+ + Precorrin 1 in the cytosol. S adenosyl L methionine uroporphyrinogen III C methyltransferase, encoded by WW1_RS15705.
- S-Adenosyl-L-methionine + Precorrin 1 ⇌ S-Adenosyl-L-homocysteine + dihydrosirohydrochlorin in the cytosol. S adenosyl L methionine precorrin 1 C methyltransferase, encoded by WW1_RS15705.
- dihydrosirohydrochlorin + NAD+ → H+ + NADH + sirohydrochlorin in the cytosol. sirohydrochlorin dehydrogenase (NAD) (EC 1.3.1.76, 2.1.1.107), encoded by 1169263.3.2313_2.peg or 1169263.3.2532_1.peg.
- Fe2+ + sirohydrochlorin → 3 H+ + Siroheme in the cytosol. sirohydrochlorin ferrochelatase (EC 2.1.1.107, 1.3.1.76, 4.99.1.4), no gene assigned.

Genes: WW1_RS15705, 1169263.3.2313_2.peg, 1169263.3.2532_1.peg